A KEGG organism pathway
Organism: Propioniciclava soli (Prokaryotes > Bacteria > Actinomycetota > Propioniciclava)
Derived from the reference map by orthology, which does not show that the pathway is active here.
Only part of this genome's gene assignments is listed here.

[Reaction sequence 1]
1) UMP <=> UDP. ATP + UMP <=> ADP + UDP (R00158, EC 2.7.4.22). Catalysed by uridylate kinase: pyrH (PCC79_05555).
2) UDP <=> UTP. ATP + UDP <=> ADP + UTP (R00156, EC 2.7.4.6). Catalysed by nucleoside-diphosphate kinase: ndk (PCC79_10545).
3) UTP => CTP. ATP + UTP + Ammonia <=> ADP + Orthophosphate + CTP (R00571, EC 6.3.4.2). Catalysed by CTP synthase: PCC79_07050. Alternatively: ATP + UTP + L-Glutamine + H2O <=> ADP + Orthophosphate + CTP + L-Glutamate (R00573, EC 6.3.4.2). Catalysed by CTP synthase: PCC79_07050.
4) CTP <=> CDP. ATP + CDP <=> ADP + CTP (R00570, EC 2.7.4.6). Catalysed by nucleoside-diphosphate kinase: ndk.

[Reaction sequence 2 (genes listed for only part of it)]
1) UDP <=> dUDP. dUDP + Thioredoxin disulfide + H2O <=> Thioredoxin + UDP (R02018, EC 1.17.4.1). Catalysed by ribonucleoside-diphosphate reductase beta chain: nrdF (PCC79_00300).
2) dUDP <=> dUTP. ATP + dUDP <=> ADP + dUTP (R02331, EC 2.7.4.6). Catalysed by nucleoside-diphosphate kinase: ndk.
3) dUTP => dUMP. dUTP + H2O <=> dUMP + Diphosphate (R02100, EC 3.6.1.23). Catalysed by dUTP diphosphatase: dut (PCC79_07700).
4) dUMP => dTMP. Reaction R02101 or R06613.
5) dTMP => dTDP. ATP + dTMP <=> ADP + dTDP (R02094, EC 2.7.4.9). Catalysed by dTMP kinase: tmk (PCC79_02185).
6) dTDP <=> dTTP. ATP + dTDP <=> ADP + dTTP (R02093, EC 2.7.4.6). Catalysed by nucleoside-diphosphate kinase: ndk.

[Reaction sequence 3]
1) IMP => N6-(1,2-Dicarboxyethyl)-AMP. GTP + IMP + L-Aspartate <=> GDP + Orthophosphate + N6-(1,2-Dicarboxyethyl)-AMP (R01135, EC 6.3.4.4). Catalysed by adenylosuccinate synthase: PCC79_13815.
2) N6-(1,2-Dicarboxyethyl)-AMP => AMP. N6-(1,2-Dicarboxyethyl)-AMP <=> Fumarate + AMP (R01083, EC 4.3.2.2). Catalysed by adenylosuccinate lyase: purB (PCC79_13775).
3) AMP <=> ADP. ATP + AMP <=> 2 ADP (R00127, EC 2.7.4.3). Catalysed by adenylate kinase: PCC79_04810.
4) ADP <=> ATP. ATP + NDP <=> ADP + Nucleoside triphosphate (R00331, EC 2.7.4.6). Catalysed by nucleoside-diphosphate kinase: ndk.

[Reaction sequence 4]
1) ADP => dADP. dADP + Thioredoxin disulfide + H2O <=> Thioredoxin + ADP (R02017, EC 1.17.4.1). Catalysed by ribonucleoside-diphosphate reductase beta chain: nrdF.
2) dADP <=> dATP. ATP + dADP <=> ADP + dATP (R01137, EC 2.7.4.6). Catalysed by nucleoside-diphosphate kinase: ndk.
3) New starting compound: GDP => dGDP. dGDP + Thioredoxin disulfide + H2O <=> GDP + Thioredoxin (R02019, EC 1.17.4.1). Catalysed by ribonucleoside-diphosphate reductase beta chain: nrdF.
4) dGDP <=> dGTP. ATP + dGDP <=> ADP + dGTP (R01857, EC 2.7.4.6). Catalysed by nucleoside-diphosphate kinase: ndk.
5) New starting compound: CDP => dCDP. dCDP + Thioredoxin disulfide + H2O <=> Thioredoxin + CDP (R02024, EC 1.17.4.1). Catalysed by ribonucleoside-diphosphate reductase beta chain: nrdF.
6) dCDP <=> dCTP. ATP + dCDP <=> ADP + dCTP (R02326, EC 2.7.4.6). Catalysed by nucleoside-diphosphate kinase: ndk.
7) New starting compound: UDP <=> dUDP. Reaction R02018 (nrdF), as in step 1 of reaction sequence 2.
8) dUDP <=> dUTP. Reaction R02331 (ndk), as in step 2 of reaction sequence 2.

[Reaction sequence 5 (genes listed for only part of it)]
1) IMP => Xanthosine 5'-phosphate. Reaction R01130.
2) Xanthosine 5'-phosphate => GMP. Reaction R01230 or R01231.
3) GMP <=> GDP. ATP + GMP <=> ADP + GDP (R00332, EC 2.7.4.8). Catalysed by guanylate kinase: gmk (PCC79_08875).
4) GDP <=> GTP. ATP + GDP <=> ADP + GTP (R00330, EC 2.7.4.6). Catalysed by nucleoside-diphosphate kinase: ndk.

[Further reactions]
IMP => Inosine. IMP + H2O <=> Inosine + Orthophosphate (R01126, EC 3.1.3.5). Catalysed by 5'-nucleotidase: PCC79_00225.
AMP => Adenosine. AMP + H2O <=> Adenosine + Orthophosphate (R00183, EC 3.1.3.5). Catalysed by 5'-nucleotidase: PCC79_00225.
Adenosine => Inosine. Adenosine + H2O <=> Inosine + Ammonia (R01560, EC 3.5.4.4). Catalysed by adenosine deaminase: PCC79_05495.
Hypoxanthine => Xanthine. Hypoxanthine + NAD+ + H2O <=> Xanthine + NADH + H+ (R01768, EC 1.17.1.4). Catalysed by xanthine dehydrogenase YagR molybdenum-binding subunit: PCC79_11225; xanthine dehydrogenase YagS FAD-binding subunit: PCC79_11220.
GMP => Guanosine. GMP + H2O <=> Guanosine + Orthophosphate (R01227, EC 3.1.3.5). Catalysed by 5'-nucleotidase: PCC79_00225.
Hypoxanthine => IMP. IMP + Diphosphate <=> Hypoxanthine + 5-Phospho-alpha-D-ribose 1-diphosphate (R01132, EC 2.4.2.8). Catalysed by hypoxanthine phosphoribosyltransferase: hpt (PCC79_02290).
dGMP => Deoxyguanosine. dGMP + H2O <=> Deoxyguanosine + Orthophosphate (R01968, EC 3.1.3.5). Catalysed by 5'-nucleotidase: PCC79_00225.
Guanine => GMP. GMP + Diphosphate <=> Guanine + 5-Phospho-alpha-D-ribose 1-diphosphate (R01229, EC 2.4.2.8). Catalysed by hypoxanthine phosphoribosyltransferase: hpt.
dGMP <=> dGDP. ATP + dGMP <=> ADP + dGDP (R02090, EC 2.7.4.8). Catalysed by guanylate kinase: gmk.
Uracil => UMP. UMP + Diphosphate <=> Uracil + 5-Phospho-alpha-D-ribose 1-diphosphate (R00966, EC 2.4.2.9). Catalysed by uracil phosphoribosyltransferase: upp (PCC79_01460); pyrimidine operon attenuation protein / uracil phosphoribosyltransferase: pyrR (PCC79_10700).
UMP => Uridine. UMP + H2O <=> Uridine + Orthophosphate (R00963, EC 3.1.3.5). Catalysed by 5'-nucleotidase: PCC79_00225.
CMP => Cytidine. CMP + H2O <=> Cytidine + Orthophosphate (R00511, EC 3.1.3.5). Catalysed by 5'-nucleotidase: PCC79_00225.
dCMP => dUMP. dCMP + H2O <=> dUMP + Ammonia (R01663, EC 3.5.4.12). Catalysed by dCMP deaminase: PCC79_08310.
dUMP => dUDP. ATP + dUMP <=> ADP + dUDP (R02098, EC 2.7.4.9). Catalysed by dTMP kinase: tmk.
dUMP => Deoxyuridine. dUMP + H2O <=> Deoxyuridine + Orthophosphate (R02102, EC 3.1.3.5). Catalysed by 5'-nucleotidase: PCC79_00225.
dCMP => Deoxycytidine. dCMP + H2O <=> Deoxycytidine + Orthophosphate (R01664, EC 3.1.3.5). Catalysed by 5'-nucleotidase: PCC79_00225.
dCTP => dUTP. dCTP + H2O <=> dUTP + Ammonia (R02325, EC 3.5.4.13). Catalysed by dCTP deaminase: dcd (PCC79_14355).
dTMP => Thymidine. dTMP + H2O <=> Thymidine + Orthophosphate (R01569, EC 3.1.3.5). Catalysed by 5'-nucleotidase: PCC79_00225.
Xanthine => Xanthosine 5'-phosphate. Xanthosine 5'-phosphate + Diphosphate <=> Xanthine + 5-Phospho-alpha-D-ribose 1-diphosphate (R02142, EC 2.4.2.8). Catalysed by hypoxanthine phosphoribosyltransferase: hpt.
Xanthosine 5'-phosphate => Xanthosine. Xanthosine 5'-phosphate + H2O <=> Xanthosine + Orthophosphate (R02719, EC 3.1.3.5). Catalysed by 5'-nucleotidase: PCC79_00225.
XTP => Xanthosine 5'-phosphate. XTP + H2O <=> Xanthosine 5'-phosphate + Diphosphate (R02720, EC 3.6.1.66). Catalysed by XTP/dITP diphosphohydrolase: rdgB (PCC79_11470).
dIDP <=> dITP. ATP + dIDP <=> ADP + dITP (R03530, EC 2.7.4.6). Catalysed by nucleoside-diphosphate kinase: ndk.
dITP => 2'-Deoxyinosine 5'-phosphate. dITP + H2O <=> 2'-Deoxyinosine 5'-phosphate + Diphosphate (R03531, EC 3.6.1.66). Catalysed by XTP/dITP diphosphohydrolase: rdgB.
2'-Deoxyinosine 5'-phosphate => Deoxyinosine. 2'-Deoxyinosine 5'-phosphate + H2O <=> Deoxyinosine + Orthophosphate (R12958, EC 3.1.3.5). Catalysed by 5'-nucleotidase: PCC79_00225.
IDP <=> ITP. ATP + IDP <=> ADP + ITP (R00722, EC 2.7.4.6). Catalysed by nucleoside-diphosphate kinase: ndk.
dAMP <=> dADP. ATP + dAMP <=> ADP + dADP (R01547, EC 2.7.4.3). Catalysed by adenylate kinase: PCC79_04810.
dAMP => Deoxyadenosine. dAMP + H2O <=> Deoxyadenosine + Orthophosphate (R02088, EC 3.1.3.5). Catalysed by 5'-nucleotidase: PCC79_00225.
Deoxyadenosine => Deoxyinosine. Deoxyadenosine + H2O <=> Deoxyinosine + Ammonia (R02556, EC 3.5.4.4). Catalysed by adenosine deaminase: PCC79_05495.

Name of this pathway: Nucleotide metabolism - Propioniciclava soli
KEGG pathway psoi01232
Class: Pathway map

[Modules complete in this genome]
Adenine ribonucleotide biosynthesis, IMP => ADP,ATP (M00049)
Pyrimidine ribonucleotide biosynthesis, UMP => UDP/UTP,CDP/CTP (M00052)
Pyrimidine deoxyribonucleotide biosynthesis, UDP => dTTP (M00938)
